Valine, leucine and isoleucine biosynthesis in Comamonas terrae
Subsystem of 673548.0 (lanl/friendlyNets), a genome-scale metabolic model of Comamonas terrae. It holds 11 reactions and 11 genes.
The model file names no subsystems; reactions are grouped by the subsystem or pathway that their identifiers have in BiGG, VMH, KEGG or MetaCyc, so a group may be only a fragment of its pathway.

reaction | equation | compartment | EC | gene rule | PMID
(R)-2,3-Dihydroxy-3-methylpentanoate:NADP+ oxidoreductase (isomerizing) | 2,3-Dihydroxy-3-methylvalerate + NADP <-> (R)-3-Hydroxy-3-methyl-2-oxopentanoate + NADPH + H+ | cytosol | 1.1.1.86 | ilvC | -
L-Valine:pyruvate aminotransferase | L-Valine + Pyruvate <-> L-Alanine + 3-Methyl-2-oxobutanoate | cytosol | 2.6.1.66 | Cte04_RS03340 | -
acetyl-CoA:3-methyl-2-oxobutanoate C-acetyltransferase (thioester-hydrolysing, carboxymethyl-forming) | H2O + Acetyl-CoA + 3-Methyl-2-oxobutanoate -> 2-Isopropylmalate + CoA + H+ | cytosol | 2.3.3.13, 4.1.3.12 | Cte04_RS18095 or Cte04_RS04565 or leuA | -
2-Isopropylmalate hydro-lyase | 2-Isopropylmalate <-> H2O + 2-Isopropylmaleate | cytosol | 4.2.1.33 | (leuD and leuC) or leuC or leuD | -
3-Isopropylmalate hydro-lyase | 3-Isopropylmalate <-> 2-Isopropylmaleate + H2O | cytosol | 4.2.1.33 | (leuD and leuC) or leuC or leuD | -
3-Isopropylmalate:NAD+ oxidoreductase | NAD + 3-Isopropylmalate <-> 2-isopropyl-3-oxosuccinate + NADH + H+ | cytosol | 1.1.1.85 | leuB | -
2-Oxo-4-methyl-3-carboxypentanoate decarboxylation | H+ + 2-isopropyl-3-oxosuccinate -> CO2 + 4MOP | cytosol | - | - | -
(R)-2,3-Dihydroxy-3-methylpentanoate hydro-lyase | 2,3-Dihydroxy-3-methylvalerate -> H2O + 3MOP | cytosol | 4.2.1.9 | ilvD or ilvD | -
(2R,3S)-3-methylmalate:NAD+ oxidoreductase | NADH + CO2 + 2-Oxobutyrate <-> D-erythro-3-Methylmalate + NAD | cytosol | 1.1.1.85 | leuB | -
(R)-2,3-Dihydroxy-3-methylbutanoate:NADP+ oxidoreductase (isomerizing) | NADP + 2,3-Dihydroxy-isovalerate <-> 2-Oxo-3-hydroxyisovalerate + NADPH + H+ | cytosol | 1.1.1.86 | ilvC | -
pyruvate:2-oxobutanoate acetaldehydetransferase (decarboxylating) | Pyruvate + H+ + 2-Oxobutyrate -> 2-Aceto-2-hydroxybutanoate + CO2 | cytosol | 2.2.1.6 | Cte04_RS18120 or ilvN | -